One subsystem of Model Exported from COBRA Toolbox (emilpaulitz/PCM), a genome-scale metabolic model of an organism or community that the file does not name: 56 reactions and 9 genes.

1. ATP:UDP phosphotransferase, EC 2.7.4.6
   Adenosine 5-triphosphate + Uridine diphosphate + 0.00284732 prot_G01449 -> Adenosine 5-diphosphate + Uridine triphosphate  (chloroplast)
   Genes: ATTsu_0_5G62040

2. ATP:UMP phosphotransferase (reversible), EC 2.7.4.14, 2.7.4.22
   Adenosine 5-diphosphate + Uridine diphosphate + 1.17539 prot_Q9LSA9 -> Adenosine 5-triphosphate + Uridine 5-phosphate  (chloroplast)
   Genes: At3g18680

3. ATP:UMP phosphotransferase, EC 2.7.4.14, 2.7.4.22
   Adenosine 5-triphosphate + Uridine 5-phosphate + 1.17539 prot_Q9LSA9 -> Adenosine 5-diphosphate + Uridine diphosphate  (chloroplast)
   Genes: At3g18680

4. ATP:CMP phosphotransferase (reversible), EC 2.7.4.14, 2.7.4.25
   Adenosine 5-diphosphate + CDP + 0.447799 prot_standard -> Adenosine 5-triphosphate + Cytidine 5-monophosphate  (chloroplast)
   Note: Imported from aragem model, gpr from Uniprot

5. ATP:CMP phosphotransferase, EC 2.7.4.14, 2.7.4.25
   Adenosine 5-triphosphate + Cytidine 5-monophosphate + 0.447799 prot_standard -> Adenosine 5-diphosphate + CDP  (chloroplast)
   Note: Imported from aragem model, gpr from Uniprot

6. ATP:dTDP phosphotransferase (reversible), EC 2.7.4.6
   Adenosine 5-diphosphate + dTTP + 0.00342846 prot_O49203 -> Adenosine 5-triphosphate + H+, proton + dTDP  (chloroplast)
   Genes: At4g11010

7. ATP:cytidine 5'-phosphotransferase, EC 2.7.1.213, 2.7.1.48
   Adenosine 5-triphosphate + Cytidine + 0.0537798 prot_Q9LK34 -> Adenosine 5-diphosphate + H+, proton + Cytidine 5-monophosphate  (chloroplast)
   Genes: At3g27190
   Note: Imported from aragem model, gpr from Uniprot

8. ATP:dTDP phosphotransferase (reversible), EC 2.7.4.6
   Adenosine 5-diphosphate + dTTP + 0.00343365 prot_Q8LAH8 -> Adenosine 5-triphosphate + H+, proton + dTDP  (chloroplast)
   Genes: At4g23900

9. ATP:cytidine 5'-phosphotransferase, EC 2.7.1.213, 2.7.1.48
   Adenosine 5-triphosphate + Cytidine + 0.053998 prot_Q9FKS0 -> Adenosine 5-diphosphate + H+, proton + Cytidine 5-monophosphate  (chloroplast)
   Genes: At5g40870
   Note: Imported from aragem model, gpr from Uniprot

10. ATP:dTDP phosphotransferase (reversible), EC 2.7.4.6
   Adenosine 5-diphosphate + dTTP + 0.00340394 prot_O64903 -> Adenosine 5-triphosphate + H+, proton + dTDP  (chloroplast)
   Genes: At5g63310

11. ATP:CDP phosphotransferase, EC 2.7.4.6
   Adenosine 5-triphosphate + CDP + 0.00284732 prot_G01449 -> Adenosine 5-diphosphate + Cytidine triphosphate  (chloroplast)
   Genes: ATTsu_0_5G62040

12. ATP:dCDP phosphotransferase (reversible), EC 2.7.4.6
   Adenosine 5-diphosphate + dCTP + 0.00342846 prot_O49203 -> Adenosine 5-triphosphate + H+, proton + dCDP  (chloroplast)
   Genes: At4g11010

13. ATP:uridine 5'-phosphotransferase, EC 2.7.1.213, 2.7.1.48
   Adenosine 5-triphosphate + Uridine + 0.0537798 prot_Q9LK34 -> Adenosine 5-diphosphate + H+, proton + Uridine 5-phosphate  (chloroplast)
   Genes: At3g27190
   Note: Imported from aragem model, gpr from Uniprot

14. ATP:dCDP phosphotransferase (reversible), EC 2.7.4.6
   Adenosine 5-diphosphate + dCTP + 0.00343365 prot_Q8LAH8 -> Adenosine 5-triphosphate + H+, proton + dCDP  (chloroplast)
   Genes: At4g23900

15. ATP:uridine 5'-phosphotransferase, EC 2.7.1.213, 2.7.1.48
   Adenosine 5-triphosphate + Uridine + 0.053998 prot_Q9FKS0 -> Adenosine 5-diphosphate + H+, proton + Uridine 5-phosphate  (chloroplast)
   Genes: At5g40870
   Note: Imported from aragem model, gpr from Uniprot

16. ATP:dCDP phosphotransferase (reversible), EC 2.7.4.6
   Adenosine 5-diphosphate + dCTP + 0.00340394 prot_O64903 -> Adenosine 5-triphosphate + H+, proton + dCDP  (chloroplast)
   Genes: At5g63310

17. ATP:dTDP phosphotransferase, EC 2.7.4.6
   Adenosine 5-triphosphate + H+, proton + dTDP + 0.0486281 prot_O49203 -> Adenosine 5-diphosphate + dTTP  (chloroplast)
   Genes: At4g11010

18. ATP:dUDP phosphotransferase (reversible), EC 2.7.4.6
   Adenosine 5-diphosphate + dUTP + 0.00342846 prot_O49203 -> Adenosine 5-triphosphate + dUDP  (chloroplast)
   Genes: At4g11010

19. ATP:dTDP phosphotransferase, EC 2.7.4.6
   Adenosine 5-triphosphate + H+, proton + dTDP + 0.0487018 prot_Q8LAH8 -> Adenosine 5-diphosphate + dTTP  (chloroplast)
   Genes: At4g23900

20. ATP:dUDP phosphotransferase (reversible), EC 2.7.4.6
   Adenosine 5-diphosphate + dUTP + 0.00343365 prot_Q8LAH8 -> Adenosine 5-triphosphate + dUDP  (chloroplast)
   Genes: At4g23900

21. ATP:dTDP phosphotransferase, EC 2.7.4.6
   Adenosine 5-triphosphate + H+, proton + dTDP + 0.0482804 prot_O64903 -> Adenosine 5-diphosphate + dTTP  (chloroplast)
   Genes: At5g63310

22. ATP:dUDP phosphotransferase (reversible), EC 2.7.4.6
   Adenosine 5-diphosphate + dUTP + 0.00340394 prot_O64903 -> Adenosine 5-triphosphate + dUDP  (chloroplast)
   Genes: At5g63310

23. ATP:dTMP phosphotransferase, EC 2.7.4.12, 2.7.4.9
   Adenosine 5-triphosphate + H+, proton + dTMP + 0.447799 prot_standard -> Adenosine 5-diphosphate + dTDP  (chloroplast)
   Note: Imported from aragem model, gpr from Uniprot

24. ATP:deoxyuridine 5'-phosphotransferase, EC 2.7.1.145, 2.7.1.21
   Adenosine 5-triphosphate + H+, proton + Deoxyuridine + 0.447799 prot_standard -> Adenosine 5-diphosphate + dUMP  (chloroplast)
   Note: Imported from aragem model, gpr from Uniprot

25. 5,10-methylenetetrahydrofolate,NADPH:dUMP C-methyltransferase, EC 2.1.1.148
   Nicotinamide adenine dinucleotide phosphate - reduced + H+, proton + 5,10-Methylenetetrahydrofolate + dUMP + 0.447799 prot_standard -> Nicotinamide adenine dinucleotide phosphate + 5,6,7,8-Tetrahydrofolate + dTMP  (chloroplast)
   Note: Evidence and GPR from Uniprot or BRENDA

26. ATP:dCDP phosphotransferase, EC 2.7.4.6
   Adenosine 5-triphosphate + H+, proton + dCDP + 0.0674371 prot_O49203 -> Adenosine 5-diphosphate + dCTP  (chloroplast)
   Genes: At4g11010

27. dCTP aminohydrolase, EC 3.5.4.13
   H2O, water + dCTP + 0.447799 prot_standard -> 3 H+, proton + dUTP + Ammonia  (chloroplast)
   Note: Evidence and GPR from Uniprot or BRENDA

28. 3-ureidopropanoate amidohydrolase, EC 3.5.1.6
   H2O, water + H+, proton + 3-Ureidopropionate + 0.447799 prot_standard -> beta-Alanine + CO2, carbon dioxide + Ammonia  (chloroplast)
   Note: Evidence and GPR from Uniprot or BRENDA

29. 5,6-Dihydrouracil:NADP+ oxidoreductase (reversible), EC 1.3.1.2
   Nicotinamide adenine dinucleotide phosphate - reduced + H+, proton + Uracil + 8.13316 prot_Q9LVI9 -> Nicotinamide adenine dinucleotide phosphate + 5,6-Dihydrouracil  (chloroplast)
   Genes: At3g17810

30. 5,6-Dihydrouracil:NADP+ oxidoreductase, EC 1.3.1.2
   Nicotinamide adenine dinucleotide phosphate + 5,6-Dihydrouracil + 32.5326 prot_Q9LVI9 -> Nicotinamide adenine dinucleotide phosphate - reduced + H+, proton + Uracil  (chloroplast)
   Genes: At3g17810

31. uracil hydro-lyase (adding D-ribose 5-phosphate;pseudouridine-5'-phosphate-forming), EC 4.2.1.70
   2 H+, proton + D-Ribose 5-phosphate + Uracil + 0.447799 prot_standard -> H2O, water + Pseudouridine 5'-phosphate  (chloroplast)
   Note: Evidence and GPR from Uniprot or BRENDA

32. cytidine-5'-monophosphate phosphohydrolase, EC 3.1.3.5, 3.1.3.91
   H2O, water + Cytidine 5-monophosphate + 0.447799 prot_standard -> Orthophosphate + Cytidine  (chloroplast)
   Note: Evidence and GPR from Uniprot or BRENDA

33. GTP:cytidine 5'-phosphotransferase, EC 2.7.1.48
   Cytidine + Guanosine triphosphate + 4.70573 prot_Q9LK34 -> H+, proton + Cytidine 5-monophosphate + Guanosine diphosphate  (chloroplast)
   Genes: At3g27190
   Note: Imported from aragem model, gpr from Uniprot

34. dCMP aminohydrolase, EC 3.5.4.12
   H2O, water + H+, proton + dCMP + 0.447799 prot_standard -> dUMP + Ammonia  (chloroplast)
   Note: Evidence and GPR from Uniprot or BRENDA

35. cytidine aminohydrolase, EC 3.5.4.5
   H2O, water + H+, proton + Cytidine + 0.447799 prot_standard -> Uridine + Ammonia  (chloroplast)
   Note: Evidence and GPR from Uniprot or BRENDA

36. GTP:uridine 5'-phosphotransferase, EC 2.7.1.48
   Uridine + Guanosine triphosphate + 4.70573 prot_Q9LK34 -> H+, proton + Uridine 5-phosphate + Guanosine diphosphate  (chloroplast)
   Genes: At3g27190
   Note: Imported from aragem model, gpr from Uniprot

37. 2'-deoxycytidine diphosphate:oxidized-thioredoxin 2'-oxidoreductase, EC 1.17.4.1
   3 H+, proton + CDP + Thioredoxin + 0.447799 prot_standard -> H2O, water + Thioredoxin disulfide + dCDP  (chloroplast)
   Note: Evidence and GPR from Uniprot or BRENDA

38. uridine 5'-monophosphate phosphohydrolase, EC 3.1.3.5
   H2O, water + Uridine 5-phosphate + 0.447799 prot_standard -> Orthophosphate + Uridine  (chloroplast)
   Note: Evidence and GPR from Uniprot or BRENDA

39. GTP:uridine 5'-phosphotransferase, EC 2.7.1.48
   Uridine + Guanosine triphosphate + 4.72483 prot_Q9FKS0 -> H+, proton + Uridine 5-phosphate + Guanosine diphosphate  (chloroplast)
   Genes: At5g40870
   Note: Imported from aragem model, gpr from Uniprot

40. dUTP nucleotidohydrolase, EC 3.6.1.23
   H2O, water + H+, proton + dUTP + 0.447799 prot_standard -> Diphosphate, Pyrophosphate + dUMP  (chloroplast)
   Note: Evidence and GPR from Uniprot or BRENDA

41. UMP:diphosphate phospho-alpha-D-ribosyltransferase, EC 2.4.2.9
   Diphosphate, Pyrophosphate + Uridine 5-phosphate + 1.46607 prot_Q9M336 -> 5-Phosphoribosyl 1-pyrophosphate + Uracil  (chloroplast)
   Genes: At3g53900

42. UMP:diphosphate phospho-alpha-D-ribosyltransferase (reversible), EC 2.4.2.9
   5-Phosphoribosyl 1-pyrophosphate + Uracil + 1.46607 prot_Q9M336 -> Diphosphate, Pyrophosphate + Uridine 5-phosphate  (chloroplast)
   Genes: At3g53900

43. ATP:dCDP phosphotransferase, EC 2.7.4.6
   Adenosine 5-triphosphate + H+, proton + dCDP + 0.0675393 prot_Q8LAH8 -> Adenosine 5-diphosphate + dCTP  (chloroplast)
   Genes: At4g23900

44. ATP:dCDP phosphotransferase, EC 2.7.4.6
   Adenosine 5-triphosphate + H+, proton + dCDP + 0.0669549 prot_O64903 -> Adenosine 5-diphosphate + dCTP  (chloroplast)
   Genes: At5g63310

45. deoxycytidine aminohydrolase, EC 3.5.4.5
   H2O, water + H+, proton + Deoxycytidine + 0.447799 prot_standard -> Deoxyuridine + Ammonia  (chloroplast)
   Note: Evidence and GPR from Uniprot or BRENDA

46. ATP:pseudouridine 5'-phosphotransferase, EC 2.7.1.83
   Adenosine 5-triphosphate + H+, proton + Pseudouridine + 0.447799 prot_standard -> Adenosine 5-diphosphate + Pseudouridine 5'-phosphate  (chloroplast)
   Note: Evidence and GPR from Uniprot or BRENDA

47. uracil hydro-lyase (adding D-ribose 5-phosphate;pseudouridine-5'-phosphate-forming) (reversible), EC 4.2.1.70
   H2O, water + Pseudouridine 5'-phosphate + 0.447799 prot_standard -> 2 H+, proton + D-Ribose 5-phosphate + Uracil  (chloroplast)
   Note: Evidence and GPR from Uniprot or BRENDA

48. UTP:formate 2'-oxidoreductase, EC 1.1.98.6
   Formate + Uridine triphosphate + H+, proton + 0.447799 prot_standard -> H2O, water + dUTP + CO2, carbon dioxide  (chloroplast)
   Note: Evidence and GPR from Uniprot or BRENDA

49. 5,6-dihydrouracil amidohydrolase, EC 3.5.2.2
   H2O, water + 5,6-Dihydrouracil + 0.447799 prot_standard -> 3-Ureidopropionate  (chloroplast)
   Note: Evidence and GPR from Uniprot or BRENDA

50. 5,6-dihydrouracil amidohydrolase (reversible), EC 3.5.2.2
   3-Ureidopropionate + 0.447799 prot_standard -> H2O, water + 5,6-Dihydrouracil  (chloroplast)
   Note: Evidence and GPR from Uniprot or BRENDA

51. dUTP nucleotidohydrolase, EC 3.6.1.39
   H2O, water + dUTP + 0.447799 prot_standard -> Orthophosphate + H+, proton + dUDP  (chloroplast)
   Note: Evidence and GPR from Uniprot or BRENDA

52. ATP:dUDP phosphotransferase, EC 2.7.4.6
   Adenosine 5-triphosphate + dUDP + 0.00342846 prot_O49203 -> Adenosine 5-diphosphate + dUTP  (chloroplast)
   Genes: At4g11010

53. ATP:dUDP phosphotransferase, EC 2.7.4.6
   Adenosine 5-triphosphate + dUDP + 0.00343365 prot_Q8LAH8 -> Adenosine 5-diphosphate + dUTP  (chloroplast)
   Genes: At4g23900

54. ATP:dUDP phosphotransferase, EC 2.7.4.6
   Adenosine 5-triphosphate + dUDP + 0.00340394 prot_O64903 -> Adenosine 5-diphosphate + dUTP  (chloroplast)
   Genes: At5g63310

55. GTP:cytidine 5'-phosphotransferase, EC 2.7.1.48
   Cytidine + Guanosine triphosphate + 4.72483 prot_Q9FKS0 -> H+, proton + Cytidine 5-monophosphate + Guanosine diphosphate  (chloroplast)
   Genes: At5g40870
   Note: Imported from aragem model, gpr from Uniprot

56. 2'-deoxyuridine 5'-diphosphate:oxidized-thioredoxin 2'-oxidoreductase, EC 1.17.4.1
   Uridine diphosphate + Thioredoxin + 0.447799 prot_standard -> H2O, water + Thioredoxin disulfide + dUDP  (chloroplast)
   Note: Evidence and GPR from Uniprot or BRENDA

Genes: ATTsu_0_5G62040, At3g18680, At3g27190, At5g40870, At3g53900, At3g17810, At4g11010, At4g23900, At5g63310

Subsystem: Pyrimidine metabolism